Organism: Bacteroides cellulosilyticus DSM 14838
Category: Metabolite Pathway / Metabolic
Propagated by homology from SMP0000984

## Description
Threhalose biosynthesis begins with an Alpha-D-glucose-1-phosphate interacting with an ATP through a glucose-1-phosphate adenylyltransferase resulting in the release of a pyrophosphate and an ADP-glucose. The latter compound interacts in a reversible reaction with an amylose through a glycogen synthase resulting in the release of an ADP and an amylose. Amylose then interacts in a reversible reaction with 1,4-α-glucan branching enzyme resulting in a glycogen Glycogen can also be produced by a reversible reaction with Amylose through a maltodextrin phosphorylase, releasing a phosphate and a glycogen. Glycogen is then transformed into trehalose through a glycogen debranching enzyme. Alpha Alpha Trehalose can be degraded by reacting with with a water molecule through a cytoplasmic trehalase resulting in the release of a Beta-D-glucose and an Alpha-D-glucose.phosphorylated resulting in a Beta-D-glucose 6-phosphate. This compound is phosphorylated and can then join glycolysis Alpha Alpha Trehalose can be degraded in the periplasmic space by reacting with with a water molecule through a periplasmic trehalase resulting in the release of a Beta-D-glucose and an Alpha-D-glucose. The beta-D-glucose can be transported into the cytosol through a PTS permease where it is phosphorylated resulting in a Beta-D-glucose 6-phosphate. This compound can then join glycolysis

Pathway: Secondary Metabolites: Trehalose Biosynthesis and Metabolism (SMP0446293)